kaleta_new (LewisLabUCSD/celegans_reconciliation): TCA cycle, gly,ser,thr metabolism, glyoxylate cycle
Organism: Caenorhabditis elegans
4 reactions and 2 genes.

reaction | equation | compartment | EC | gene rule | PMID
R_ACONT_m: Aconitate hydratase | Citrate <=> H2O + cis-aconitate | mitochondrion | 4.2.1.3 | aco-2 | 18383023, 17435249, 15790806, 12438312, 14551910, 12529635, 15280428
R_ACONITATEHYDR_RXN_m: ACONITATEHYDR RXN m | H2O + cis-aconitate <=> Isocitrate | mitochondrion | 4.2.1.3 | aco-2 | 18383023, 17435249, 15790806, 12438312, 14551910, 12529635, 15280428
R_ACONT_c: Aconitate hydratase | Citrate <=> H2O + cis-aconitate | cytosol | 4.2.1.3 | (aco-2) or (aco-1) | 18383023, 17435249, 15790806, 12438312, 14551910, 12529635, 15280428
R_ACONITATEHYDR_RXN_c: ACONITATEHYDR RXN c | H2O + cis-aconitate <=> Isocitrate | cytosol | 4.2.1.3 | (aco-2) or (aco-1) | 18383023, 17435249, 15790806, 12438312, 14551910, 12529635, 15280428

Genes: aco-2, aco-1